Glutamate metabolism in Pseudomonas aeruginosa PAO1
Subsystem of iPae_1146 (maxm4/paSAmcs), a genome-scale metabolic model of Pseudomonas aeruginosa PAO1. It holds 8 reactions and 16 genes.

1. glutamate synthase (NADPH), EC 1.4.1.13, 1.4.1.14
   NADP + 2 L-Glutamate <-> H+ + NADPH + 2-Oxoglutarate + L-Glutamine  (cytoplasm)
   Genes: gltB [PA5036] and gltD [PA5035]

2. aspartate transaminase, EC 2.6.1.1
   L-Aspartate + 2-Oxoglutarate <-> Oxaloacetate + L-Glutamate  (cytoplasm)
   Genes: aruH [PA4976]

3. glutamine synthetase, EC 6.3.1.2
   ATP + L-Glutamate + NH3 -> H+ + Phosphate + ADP + L-Glutamine  (cytoplasm)
   Genes: PA3356 or spuI [PA0296] or PA2040 or PA5522 or PA5508 or spuB [PA0298] or glnA [PA5119]

4. NAD synthase, EC 6.3.5.1
   H2O + ATP + L-Glutamine + Deamido-NAD -> NAD + L-Glutamate + PPi + AMP  (cytoplasm)
   Genes: nadE [PA4920]

5. Glutamyl-tRNA synthetase, EC 6.1.1.17, 6.1.1.24
   H+ + ATP + L-Glutamate + tRNA-Glu -> PPi + L-Glutamyl-tRNA-Glu + AMP  (cytoplasm)
   Genes: gltX [PA3134]

6. glutamine-fructose-6-phosphate transaminase, EC 2.6.1.16
   L-Glutamine + D-fructose-6-phosphate <-> L-Glutamate + D-Glucosamine phosphate  (cytoplasm)
   Genes: glmS [PA5549]

7. carbamoyl-phosphate synthase (glutamine-hydrolysing), EC 6.3.5.5
   H2O + 2 ATP + L-Glutamine + H2CO3 -> H+ + Phosphate + 2 ADP + L-Glutamate + Carbamoylphosphate  (cytoplasm)
   Genes: carA [PA4758] and carB [PA4756]

8. glutamine phosphoribosyldiphosphate amidotransferase, EC 2.4.2.14
   H2O + L-Glutamine + PRPP -> L-Glutamate + PPi + 5-Phosphoribosylamine  (cytoplasm)
   Genes: purF [PA3108]

Genes: gltB, gltD, nadE, PA3356, spuI, PA2040, PA5522, PA5508, spuB, glnA, carA, carB, purF, gltX, aruH, glmS